Halo_GEM_v1 (Halo-GEM): molybdenum cofactor biosynthesis
Organism: an organism that the file does not name
5 reactions and 8 genes.

reaction | equation | compartment | EC | gene rule | PMID
molybdopterin molybdotransferase | molybdate + molybdopterin adenine dinucleotide + H+ -> AMP + MoO2-molybdopterin cofactor + H2O | cytosol | 2.10.1.1 | TD01GL002102 or TD01GL003325 or TD01GL003338 | -
GTP 3',8'-cyclase | A(H2) + GTP + S-Adenosyl-L-methionine -> an oxidized electron carrier + 5'-deoxyadenosine + (8S)-3',8-cyclo-7,8-dihydroguanosine 5'-triphosphate + L-methionine + H+ | cytosol | 4.1.99.22 | TD01GL002101 or TD01GL003339 | -
cyclic pyranopterin monophosphate synthase | (8S)-3',8-cyclo-7,8-dihydroguanosine 5'-triphosphate -> diphosphate + cyclic pyranopterin phosphate | cytosol | 4.6.1.17 | TD01GL001672 | -
molybdopterin synthase | cyclic pyranopterin phosphate + 2 Thiocarboxylated-MPT-synthases + H2O -> molybdopterin + 2 C-terminal Gly-Gly residue + 4 H+ | cytosol | 2.8.1.12 | TD01GL001673 | -
molybdopterin-synthase adenylyltransferase | ATP + C-terminal Gly-Gly residue + H+ -> Carboxyadenylated-MPT-synthases + diphosphate | cytosol | 2.7.7.80 | TD01GL001192 | -

Genes: TD01GL001192, TD01GL002102, TD01GL003325, TD01GL003338, TD01GL001673, TD01GL002101, TD01GL003339, TD01GL001672